Pathway: Metabolic pathways - Pseudalkalibacillus nanhaiensis (part 1 of 4)
KEGG pathway pnh01100
Organism: Pseudalkalibacillus nanhaiensis (Prokaryotes > Bacteria > Bacilli > Pseudalkalibacillus)
Derived from the reference map by orthology, which does not show that the pathway is active here.
Only part of this genome's gene assignments is listed here.
Class: Pathway map

Fatty acid biosynthesis, elongation (module M00083, complete in this genome)
1) Acetyl-[acyl-carrier protein] + Malonyl-[acyl-carrier protein] <=> Acetoacetyl-[acp]. Acetyl-[acyl-carrier protein] + Malonyl-[acyl-carrier protein] <=> Acetoacetyl-[acp] + CO2 + Acyl-carrier protein (R04355, EC 2.3.1.179). Catalysed by 3-oxoacyl-[acyl-carrier-protein] synthase II: fabF (V1497_06925).
2) Acetoacetyl-[acp] <=> (3R)-3-Hydroxybutanoyl-[acyl-carrier protein]. Reaction R04533.
3) (3R)-3-Hydroxybutanoyl-[acyl-carrier protein] <=> But-2-enoyl-[acyl-carrier protein]. Reaction R04428.
4) But-2-enoyl-[acyl-carrier protein] <=> Butyryl-[acp]. Butyryl-[acp] + NAD+ <=> But-2-enoyl-[acyl-carrier protein] + NADH + H+ (R04429, EC 1.3.1.9). Catalysed by enoyl-[acyl-carrier protein] reductase I: fabI (V1497_05700), fabI (V1497_07135). Alternatively: Butyryl-[acp] + NADP+ <=> But-2-enoyl-[acyl-carrier protein] + NADPH + H+ (R04430, EC 1.3.1.10). Catalysed by enoyl-[acyl-carrier protein] reductase I: fabI.
5) Butyryl-[acp] + Malonyl-[acyl-carrier protein] <=> 3-Oxohexanoyl-[acp]. Butyryl-[acp] + Malonyl-[acyl-carrier protein] <=> 3-Oxohexanoyl-[acp] + CO2 + Acyl-carrier protein (R04952, EC 2.3.1.179). Catalysed by 3-oxoacyl-[acyl-carrier-protein] synthase II: fabF.
6) 3-Oxohexanoyl-[acp] <=> (3R)-3-Hydroxyhexanoyl-[acyl-carrier protein]. Reaction R04953.
7) (3R)-3-Hydroxyhexanoyl-[acyl-carrier protein] <=> trans-Hex-2-enoyl-[acp]. Reaction R04954.
8) trans-Hex-2-enoyl-[acp] <=> Hexanoyl-[acp]. Hexanoyl-[acp] + NAD+ <=> trans-Hex-2-enoyl-[acp] + NADH + H+ (R04955, EC 1.3.1.9). Catalysed by enoyl-[acyl-carrier protein] reductase I: fabI. Alternatively: Hexanoyl-[acp] + NADP+ <=> trans-Hex-2-enoyl-[acp] + NADPH + H+ (R04956, EC 1.3.1.10). Catalysed by enoyl-[acyl-carrier protein] reductase I: fabI.
9) Hexanoyl-[acp] + Malonyl-[acyl-carrier protein] <=> 3-Oxooctanoyl-[acp]. Hexanoyl-[acp] + Malonyl-[acyl-carrier protein] <=> 3-Oxooctanoyl-[acp] + CO2 + Acyl-carrier protein (R04957, EC 2.3.1.179). Catalysed by 3-oxoacyl-[acyl-carrier-protein] synthase II: fabF.
10) 3-Oxooctanoyl-[acp] <=> (3R)-3-Hydroxyoctanoyl-[acyl-carrier protein]. Reaction R04536.
11) (3R)-3-Hydroxyoctanoyl-[acyl-carrier protein] <=> trans-Oct-2-enoyl-[acp]. Reaction R04537.
12) trans-Oct-2-enoyl-[acp] <=> Octanoyl-[acp]. Octanoyl-[acp] + NAD+ <=> trans-Oct-2-enoyl-[acp] + NADH + H+ (R04958, EC 1.3.1.9). Catalysed by enoyl-[acyl-carrier protein] reductase I: fabI. Alternatively: Octanoyl-[acp] + NADP+ <=> trans-Oct-2-enoyl-[acp] + NADPH + H+ (R04959, EC 1.3.1.10). Catalysed by enoyl-[acyl-carrier protein] reductase I: fabI.
13) Octanoyl-[acp] + Malonyl-[acyl-carrier protein] <=> 3-Oxodecanoyl-[acp]. Octanoyl-[acp] + Malonyl-[acyl-carrier protein] <=> 3-Oxodecanoyl-[acp] + CO2 + Acyl-carrier protein (R04960, EC 2.3.1.179). Catalysed by 3-oxoacyl-[acyl-carrier-protein] synthase II: fabF.
14) 3-Oxodecanoyl-[acp] <=> (3R)-3-Hydroxydecanoyl-[acyl-carrier protein]. Reaction R04534.
15) (3R)-3-Hydroxydecanoyl-[acyl-carrier protein] <=> trans-Dec-2-enoyl-[acp]. Reaction R04535.
16) trans-Dec-2-enoyl-[acp] <=> Decanoyl-[acp]. Decanoyl-[acp] + NAD+ <=> trans-Dec-2-enoyl-[acp] + NADH + H+ (R04961, EC 1.3.1.9). Catalysed by enoyl-[acyl-carrier protein] reductase I: fabI. Alternatively: Decanoyl-[acp] + NADP+ <=> trans-Dec-2-enoyl-[acp] + NADPH + H+ (R04962, EC 1.3.1.10). Catalysed by enoyl-[acyl-carrier protein] reductase I: fabI.
17) Decanoyl-[acp] + Malonyl-[acyl-carrier protein] <=> 3-Oxododecanoyl-[acp]. Decanoyl-[acp] + Malonyl-[acyl-carrier protein] <=> 3-Oxododecanoyl-[acp] + CO2 + Acyl-carrier protein (R04963, EC 2.3.1.179). Catalysed by 3-oxoacyl-[acyl-carrier-protein] synthase II: fabF.
18) 3-Oxododecanoyl-[acp] <=> (3R)-3-Hydroxydodecanoyl-[acyl-carrier protein]. Reaction R04964.
19) (3R)-3-Hydroxydodecanoyl-[acyl-carrier protein] <=> trans-Dodec-2-enoyl-[acp]. Reaction R04965.
20) trans-Dodec-2-enoyl-[acp] <=> Dodecanoyl-[acyl-carrier protein]. Dodecanoyl-[acyl-carrier protein] + NAD+ <=> trans-Dodec-2-enoyl-[acp] + NADH + H+ (R04724, EC 1.3.1.9). Catalysed by enoyl-[acyl-carrier protein] reductase I: fabI. Alternatively: Dodecanoyl-[acyl-carrier protein] + NADP+ <=> trans-Dodec-2-enoyl-[acp] + NADPH + H+ (R04725, EC 1.3.1.10). Catalysed by enoyl-[acyl-carrier protein] reductase I: fabI.
21) Dodecanoyl-[acyl-carrier protein] + Malonyl-[acyl-carrier protein] <=> 3-Oxotetradecanoyl-[acp]. Dodecanoyl-[acyl-carrier protein] + Malonyl-[acyl-carrier protein] <=> 3-Oxotetradecanoyl-[acp] + CO2 + Acyl-carrier protein (R04726, EC 2.3.1.179). Catalysed by 3-oxoacyl-[acyl-carrier-protein] synthase II: fabF.
22) 3-Oxotetradecanoyl-[acp] <=> (3R)-3-Hydroxytetradecanoyl-[acyl-carrier protein]. Reaction R04566.
23) (3R)-3-Hydroxytetradecanoyl-[acyl-carrier protein] <=> trans-Tetradec-2-enoyl-[acp]. Reaction R04568.
24) trans-Tetradec-2-enoyl-[acp] <=> Tetradecanoyl-[acp]. Tetradecanoyl-[acp] + NAD+ <=> trans-Tetradec-2-enoyl-[acp] + NADH + H+ (R04966, EC 1.3.1.9). Catalysed by enoyl-[acyl-carrier protein] reductase I: fabI. Alternatively: Tetradecanoyl-[acp] + NADP+ <=> trans-Tetradec-2-enoyl-[acp] + NADPH + H+ (R04967, EC 1.3.1.10). Catalysed by enoyl-[acyl-carrier protein] reductase I: fabI.
25) Tetradecanoyl-[acp] + Malonyl-[acyl-carrier protein] <=> 3-Oxohexadecanoyl-[acp]. Tetradecanoyl-[acp] + Malonyl-[acyl-carrier protein] <=> 3-Oxohexadecanoyl-[acp] + CO2 + Acyl-carrier protein (R04968, EC 2.3.1.179). Catalysed by 3-oxoacyl-[acyl-carrier-protein] synthase II: fabF.
26) 3-Oxohexadecanoyl-[acp] <=> (3R)-3-Hydroxypalmitoyl-[acyl-carrier protein]. Reaction R04543.
27) (3R)-3-Hydroxypalmitoyl-[acyl-carrier protein] <=> trans-Hexadec-2-enoyl-[acp]. Reaction R04544.
28) trans-Hexadec-2-enoyl-[acp] <=> Hexadecanoyl-[acp]. Hexadecanoyl-[acp] + NAD+ <=> trans-Hexadec-2-enoyl-[acp] + NADH + H+ (R04969, EC 1.3.1.9). Catalysed by enoyl-[acyl-carrier protein] reductase I: fabI. Alternatively: Hexadecanoyl-[acp] + NADP+ <=> trans-Hexadec-2-enoyl-[acp] + NADPH + H+ (R04970, EC 1.3.1.10). Catalysed by enoyl-[acyl-carrier protein] reductase I: fabI.

Valine/isoleucine biosynthesis, pyruvate => valine / 2-oxobutanoate => isoleucine (module M00019, complete in this genome)
1) Pyruvate <=> (S)-2-Acetolactate. (S)-2-Acetolactate + CO2 <=> 2 Pyruvate (R00226, EC 2.2.1.6). Catalysed by acetolactate synthase I/III small subunit: ilvN (V1497_01620).
2) (S)-2-Acetolactate <=> 3-Hydroxy-3-methyl-2-oxobutanoic acid (R05071, EC 1.1.1.86). Catalysed by ketol-acid reductoisomerase: ilvC (V1497_01625).
3) 3-Hydroxy-3-methyl-2-oxobutanoic acid => (R)-2,3-Dihydroxy-3-methylbutanoate. (R)-2,3-Dihydroxy-3-methylbutanoate + NADP+ <=> 3-Hydroxy-3-methyl-2-oxobutanoic acid + NADPH + H+ (R04440, EC 1.1.1.86). Catalysed by ketol-acid reductoisomerase: ilvC.
  Alternative to steps 2-3: (S)-2-Acetolactate => (R)-2,3-Dihydroxy-3-methylbutanoate. (R)-2,3-Dihydroxy-3-methylbutanoate + NADP+ <=> (S)-2-Acetolactate + NADPH + H+ (R04439, EC 1.1.1.86). Catalysed by ketol-acid reductoisomerase: ilvC.
4) (R)-2,3-Dihydroxy-3-methylbutanoate <=> 3-Methyl-2-oxobutanoic acid. (R)-2,3-Dihydroxy-3-methylbutanoate <=> 3-Methyl-2-oxobutanoic acid + H2O (R04441, EC 4.2.1.9). Catalysed by dihydroxy-acid dehydratase: ilvD (V1497_01610).
5) 3-Methyl-2-oxobutanoic acid <=> L-Valine. L-Valine + 2-Oxoglutarate <=> 3-Methyl-2-oxobutanoic acid + L-Glutamate (R01214, EC 2.6.1.42). Catalysed by branched-chain amino acid aminotransferase: ilvE (V1497_01605).
6) New starting compound: 2-Oxobutanoate <=> (S)-2-Aceto-2-hydroxybutanoate. Pyruvate + 2-Oxobutanoate <=> (S)-2-Aceto-2-hydroxybutanoate + CO2 (R08648, EC 2.2.1.6). Catalysed by acetolactate synthase I/III small subunit: ilvN.
7) (S)-2-Aceto-2-hydroxybutanoate <=> (R)-3-Hydroxy-3-methyl-2-oxopentanoate (R05069, EC 1.1.1.86). Catalysed by ketol-acid reductoisomerase: ilvC.
8) (R)-3-Hydroxy-3-methyl-2-oxopentanoate => (R)-2,3-Dihydroxy-3-methylpentanoate. (R)-2,3-Dihydroxy-3-methylpentanoate + NADP+ <=> (R)-3-Hydroxy-3-methyl-2-oxopentanoate + NADPH + H+ (R05068, EC 1.1.1.86). Catalysed by ketol-acid reductoisomerase: ilvC.
9) (R)-2,3-Dihydroxy-3-methylpentanoate <=> (S)-3-Methyl-2-oxopentanoic acid. (R)-2,3-Dihydroxy-3-methylpentanoate <=> (S)-3-Methyl-2-oxopentanoic acid + H2O (R05070, EC 4.2.1.9). Catalysed by dihydroxy-acid dehydratase: ilvD.
10) (S)-3-Methyl-2-oxopentanoic acid <=> L-Isoleucine. L-Isoleucine + 2-Oxoglutarate <=> (S)-3-Methyl-2-oxopentanoic acid + L-Glutamate (R02199, EC 2.6.1.42). Catalysed by branched-chain amino acid aminotransferase: ilvE.

De novo purine biosynthesis, PRPP + glutamine => IMP (module M00048, complete in this genome)
1) 5-Phospho-alpha-D-ribose 1-diphosphate + L-Glutamine <=> 5-Phosphoribosylamine. 5-Phosphoribosylamine + Diphosphate + L-Glutamate <=> L-Glutamine + 5-Phospho-alpha-D-ribose 1-diphosphate + H2O (R01072, EC 2.4.2.14). Catalysed by amidophosphoribosyltransferase: purF (V1497_01865).
2) 5-Phosphoribosylamine <=> 5'-Phosphoribosylglycinamide. ATP + 5-Phosphoribosylamine + Glycine <=> ADP + Orthophosphate + 5'-Phosphoribosylglycinamide (R04144, EC 6.3.4.13). Catalysed by phosphoribosylamine---glycine ligase: purD (V1497_01885).
3) 5'-Phosphoribosylglycinamide <=> 5'-Phosphoribosyl-N-formylglycinamide. 10-Formyltetrahydrofolate + 5'-Phosphoribosylglycinamide <=> Tetrahydrofolate + 5'-Phosphoribosyl-N-formylglycinamide (R04325, EC 2.1.2.2). Catalysed by phosphoribosylglycinamide formyltransferase 1: purN (V1497_01875).
4) 5'-Phosphoribosyl-N-formylglycinamide <=> 2-(Formamido)-N1-(5'-phosphoribosyl)acetamidine. ATP + 5'-Phosphoribosyl-N-formylglycinamide + L-Glutamine + H2O <=> ADP + Orthophosphate + 2-(Formamido)-N1-(5'-phosphoribosyl)acetamidine + L-Glutamate (R04463, EC 6.3.5.3). Catalysed by phosphoribosylformylglycinamidine synthase subunit PurS: purS (V1497_01850); phosphoribosylformylglycinamidine synthase subunit PurQ / glutaminase: purQ (V1497_01855); phosphoribosylformylglycinamidine synthase subunit PurL: purL (V1497_01860).
5) 2-(Formamido)-N1-(5'-phosphoribosyl)acetamidine <=> Aminoimidazole ribotide. ATP + 2-(Formamido)-N1-(5'-phosphoribosyl)acetamidine <=> ADP + Orthophosphate + Aminoimidazole ribotide (R04208, EC 6.3.3.1). Catalysed by phosphoribosylformylglycinamidine cyclo-ligase: purM (V1497_01870).
6) Aminoimidazole ribotide <=> 5-Carboxyamino-1-(5-phospho-D-ribosyl)imidazole. ATP + Aminoimidazole ribotide + HCO3- <=> ADP + Orthophosphate + 5-Carboxyamino-1-(5-phospho-D-ribosyl)imidazole (R07404, EC 6.3.4.18). Catalysed by 5-(carboxyamino)imidazole ribonucleotide synthase: purK (V1497_01835).
7) 5-Carboxyamino-1-(5-phospho-D-ribosyl)imidazole <=> 1-(5-Phospho-D-ribosyl)-5-amino-4-imidazolecarboxylate. Reaction R07405.
8) 1-(5-Phospho-D-ribosyl)-5-amino-4-imidazolecarboxylate <=> 1-(5'-Phosphoribosyl)-5-amino-4-(N-succinocarboxamide)-imidazole. ATP + 1-(5-Phospho-D-ribosyl)-5-amino-4-imidazolecarboxylate + L-Aspartate <=> ADP + Orthophosphate + 1-(5'-Phosphoribosyl)-5-amino-4-(N-succinocarboxamide)-imidazole (R04591, EC 6.3.2.6). Catalysed by phosphoribosylaminoimidazole-succinocarboxamide synthase: purC (V1497_01845).
9) 1-(5'-Phosphoribosyl)-5-amino-4-(N-succinocarboxamide)-imidazole <=> 1-(5'-Phosphoribosyl)-5-amino-4-imidazolecarboxamide. 1-(5'-Phosphoribosyl)-5-amino-4-(N-succinocarboxamide)-imidazole <=> Fumarate + 1-(5'-Phosphoribosyl)-5-amino-4-imidazolecarboxamide (R04559, EC 4.3.2.2). Catalysed by adenylosuccinate lyase: purB (V1497_01840).
10) 1-(5'-Phosphoribosyl)-5-amino-4-imidazolecarboxamide <=> 1-(5'-Phosphoribosyl)-5-formamido-4-imidazolecarboxamide. 10-Formyltetrahydrofolate + 1-(5'-Phosphoribosyl)-5-amino-4-imidazolecarboxamide <=> Tetrahydrofolate + 1-(5'-Phosphoribosyl)-5-formamido-4-imidazolecarboxamide (R04560, EC 2.1.2.3). Catalysed by phosphoribosylaminoimidazolecarboxamide formyltransferase / IMP cyclohydrolase: purH (V1497_01880).
11) 1-(5'-Phosphoribosyl)-5-formamido-4-imidazolecarboxamide <=> IMP. IMP + H2O <=> 1-(5'-Phosphoribosyl)-5-formamido-4-imidazolecarboxamide (R01127, EC 3.5.4.10). Catalysed by phosphoribosylaminoimidazolecarboxamide formyltransferase / IMP cyclohydrolase: purH.

Histidine biosynthesis, PRPP => histidine (module M00026, complete in this genome)
1) 5-Phospho-alpha-D-ribose 1-diphosphate <=> 1-(5-Phospho-D-ribosyl)-ATP. 1-(5-Phospho-D-ribosyl)-ATP + Diphosphate <=> ATP + 5-Phospho-alpha-D-ribose 1-diphosphate (R01071, EC 2.4.2.17). Catalysed by ATP phosphoribosyltransferase: hisG (V1497_16365); ATP phosphoribosyltransferase regulatory subunit: V1497_16370.
2) 1-(5-Phospho-D-ribosyl)-ATP <=> Phosphoribosyl-AMP. 1-(5-Phospho-D-ribosyl)-ATP + H2O <=> Phosphoribosyl-AMP + Diphosphate (R04035, EC 3.6.1.31). Catalysed by phosphoribosyl-AMP cyclohydrolase / phosphoribosyl-ATP pyrophosphohydrolase: hisIE (V1497_16335).
3) Phosphoribosyl-AMP <=> 5-(5-Phospho-D-ribosylaminoformimino)-1-(5-phosphoribosyl)-imidazole-4-carboxamide. Phosphoribosyl-AMP + H2O <=> 5-(5-Phospho-D-ribosylaminoformimino)-1-(5-phosphoribosyl)-imidazole-4-carboxamide (R04037, EC 3.5.4.19). Catalysed by phosphoribosyl-AMP cyclohydrolase / phosphoribosyl-ATP pyrophosphohydrolase: hisIE.
4) 5-(5-Phospho-D-ribosylaminoformimino)-1-(5-phosphoribosyl)-imidazole-4-carboxamide <=> N-(5'-Phospho-D-1'-ribulosylformimino)-5-amino-1-(5''-phospho-D-ribosyl)-4-imidazolecarboxamide. Reaction R04640.
5) N-(5'-Phospho-D-1'-ribulosylformimino)-5-amino-1-(5''-phospho-D-ribosyl)-4-imidazolecarboxamide <=> D-erythro-1-(Imidazol-4-yl)glycerol 3-phosphate. N-(5'-Phospho-D-1'-ribulosylformimino)-5-amino-1-(5''-phospho-D-ribosyl)-4-imidazolecarboxamide + L-Glutamine <=> D-erythro-1-(Imidazol-4-yl)glycerol 3-phosphate + 1-(5'-Phosphoribosyl)-5-amino-4-imidazolecarboxamide + L-Glutamate (R04558, EC 4.3.2.10). Catalysed by imidazole glycerol-phosphate synthase subunit HisF: hisF (V1497_16340); imidazole glycerol-phosphate synthase subunit HisH: hisH (V1497_16350).
6) D-erythro-1-(Imidazol-4-yl)glycerol 3-phosphate <=> 3-(Imidazol-4-yl)-2-oxopropyl phosphate. Reaction R03457.
7) 3-(Imidazol-4-yl)-2-oxopropyl phosphate <=> L-Histidinol phosphate. L-Histidinol phosphate + 2-Oxoglutarate <=> 3-(Imidazol-4-yl)-2-oxopropyl phosphate + L-Glutamate (R03243, EC 2.6.1.9). Catalysed by histidinol-phosphate aminotransferase: hisC (V1497_00100), hisC (V1497_10810).
8) L-Histidinol phosphate <=> L-Histidinol. L-Histidinol phosphate + H2O <=> L-Histidinol + Orthophosphate (R03013, EC 3.1.3.15). Catalysed by histidinol-phosphatase (PHP family): V1497_11055.
9) L-Histidinol <=> L-Histidinal. L-Histidinol + NAD+ <=> L-Histidinal + NADH + H+ (R03012, EC 1.1.1.23). Catalysed by histidinol dehydrogenase: hisD (V1497_16360).
10) L-Histidinal <=> L-Histidine. L-Histidinal + H2O + NAD+ <=> L-Histidine + NADH + H+ (R01163, EC 1.1.1.23). Catalysed by histidinol dehydrogenase: hisD.

Glycolysis (Embden-Meyerhof pathway), glucose => pyruvate (module M00001, complete in this genome)
1) alpha-D-Glucose <=> alpha-D-Glucose 6-phosphate. Reaction R01786 or R02189 or R09085.
2) alpha-D-Glucose 6-phosphate <=> D-Fructose 6-phosphate (R13199, EC 5.3.1.9). Catalysed by glucose-6-phosphate isomerase: V1497_15090.
3) D-Fructose 6-phosphate <=> D-Fructose 1,6-bisphosphate. ATP + D-Fructose 6-phosphate <=> ADP + D-Fructose 1,6-bisphosphate (R00756, EC 2.7.1.11). Catalysed by 6-phosphofructokinase 1: pfkA (V1497_13895).
4) D-Fructose 1,6-bisphosphate <=> Glycerone phosphate + D-Glyceraldehyde 3-phosphate (R01068, EC 4.1.2.13). Catalysed by fructose-bisphosphate aldolase, class II: fba (V1497_17810).
5) Glycerone phosphate <=> D-Glyceraldehyde 3-phosphate. D-Glyceraldehyde 3-phosphate <=> Glycerone phosphate (R01015, EC 5.3.1.1). Catalysed by triosephosphate isomerase (TIM): tpiA (V1497_16230).
6) D-Glyceraldehyde 3-phosphate <=> 3-Phospho-D-glyceroyl phosphate. D-Glyceraldehyde 3-phosphate + Orthophosphate + NAD+ <=> 3-Phospho-D-glyceroyl phosphate + NADH + H+ (R01061, EC 1.2.1.12). Catalysed by glyceraldehyde 3-phosphate dehydrogenase (phosphorylating): gap (V1497_16240).
7) 3-Phospho-D-glyceroyl phosphate <=> 3-Phospho-D-glycerate. Reaction R01512.
8) 3-Phospho-D-glycerate <=> 2-Phospho-D-glycerate. 2-Phospho-D-glycerate <=> 3-Phospho-D-glycerate (R01518, EC 5.4.2.12). Catalysed by 2,3-bisphosphoglycerate-independent phosphoglycerate mutase: gpmI (V1497_16225).
9) 2-Phospho-D-glycerate <=> Phosphoenolpyruvate. 2-Phospho-D-glycerate <=> Phosphoenolpyruvate + H2O (R00658, EC 4.2.1.11). Catalysed by enolase 1/2/3: eno (V1497_16220).
10) Phosphoenolpyruvate <=> Pyruvate. ATP + Pyruvate <=> ADP + Phosphoenolpyruvate (R00200, EC 2.7.1.40). Catalysed by pyruvate kinase: pyk (V1497_13890).

Lysine biosynthesis, acetyl-DAP pathway, aspartate => lysine (module M00525, complete in this genome)
1) L-Aspartate <=> 4-Phospho-L-aspartate. ATP + L-Aspartate <=> ADP + 4-Phospho-L-aspartate (R00480, EC 2.7.2.4). Catalysed by aspartate kinase: dapG (V1497_08560).
2) 4-Phospho-L-aspartate <=> L-Aspartate 4-semialdehyde. L-Aspartate 4-semialdehyde + Orthophosphate + NADP+ <=> 4-Phospho-L-aspartate + NADPH + H+ (R02291, EC 1.2.1.11). Catalysed by aspartate-semialdehyde dehydrogenase: asd (V1497_08555).
3) L-Aspartate 4-semialdehyde <=> (2S,4S)-4-Hydroxy-2,3,4,5-tetrahydrodipicolinate. L-Aspartate 4-semialdehyde + Pyruvate <=> (2S,4S)-4-Hydroxy-2,3,4,5-tetrahydrodipicolinate + H2O (R10147, EC 4.3.3.7). Catalysed by 4-hydroxy-tetrahydrodipicolinate synthase: hpaI (V1497_06475), dapA (V1497_08565).
4) (2S,4S)-4-Hydroxy-2,3,4,5-tetrahydrodipicolinate <=> 2,3,4,5-Tetrahydrodipicolinate. 2,3,4,5-Tetrahydrodipicolinate + NAD+ + H2O <=> (2S,4S)-4-Hydroxy-2,3,4,5-tetrahydrodipicolinate + NADH + H+ (R04198, EC 1.17.1.8). Catalysed by 4-hydroxy-tetrahydrodipicolinate reductase: dapB (V1497_10740). Alternatively: 2,3,4,5-Tetrahydrodipicolinate + NADP+ + H2O <=> (2S,4S)-4-Hydroxy-2,3,4,5-tetrahydrodipicolinate + NADPH + H+ (R04199, EC 1.17.1.8). Catalysed by 4-hydroxy-tetrahydrodipicolinate reductase: dapB.
5) 2,3,4,5-Tetrahydrodipicolinate <=> N-Acetyl-L-2-amino-6-oxopimelate. 2,3,4,5-Tetrahydrodipicolinate + Acetyl-CoA + H2O <=> N-Acetyl-L-2-amino-6-oxopimelate + CoA (R04364, EC 2.3.1.89). Catalysed by tetrahydrodipicolinate N-acetyltransferase: dapD (V1497_07305).
6) N-Acetyl-L-2-amino-6-oxopimelate <=> N6-Acetyl-LL-2,6-diaminoheptanedioate. Reaction R04467.
7) N6-Acetyl-LL-2,6-diaminoheptanedioate <=> LL-2,6-Diaminoheptanedioate. Reaction R02733.
8) LL-2,6-Diaminoheptanedioate <=> meso-2,6-Diaminoheptanedioate (R02735, EC 5.1.1.7). Catalysed by diaminopimelate epimerase: dapF (V1497_15230).
9) meso-2,6-Diaminoheptanedioate <=> L-Lysine. meso-2,6-Diaminoheptanedioate <=> L-Lysine + CO2 (R00451, EC 4.1.1.20). Catalysed by diaminopimelate decarboxylase: lysA (V1497_11170).

Citrate cycle, first carbon oxidation, oxaloacetate => 2-oxoglutarate (module M00010, complete in this genome)
1) Oxaloacetate + Acetyl-CoA <=> Citrate. Citrate + CoA <=> Acetyl-CoA + H2O + Oxaloacetate (R00351, EC 2.3.3.5). Catalysed by 2-methylcitrate synthase: citZ (V1497_13870).
2) Citrate <=> Isocitrate. Citrate <=> cis-Aconitate + H2O (R01325, EC 4.2.1.3). Catalysed by aconitate hydratase A / 2-methylisocitrate dehydratase: acnA (V1497_09010). Then: Isocitrate <=> cis-Aconitate + H2O (R01900, EC 4.2.1.3). Catalysed by aconitate hydratase A / 2-methylisocitrate dehydratase: acnA. Alternatively: Citrate <=> Isocitrate (R01324, EC 4.2.1.3). Catalysed by aconitate hydratase A / 2-methylisocitrate dehydratase: acnA.
3) Isocitrate <=> 2-Oxoglutarate. Isocitrate + NADP+ <=> Oxalosuccinate + NADPH + H+ (R01899, EC 1.1.1.42). Catalysed by isocitrate dehydrogenase: icd (V1497_13865). Then: Oxalosuccinate <=> 2-Oxoglutarate + CO2 (R00268, EC 1.1.1.42). Catalysed by isocitrate dehydrogenase: icd. Alternatively: Isocitrate + NADP+ <=> 2-Oxoglutarate + CO2 + NADPH + H+ (R00267, EC 1.1.1.42). Catalysed by isocitrate dehydrogenase: icd.

Gluconeogenesis, oxaloacetate => fructose-6P (module M00003, complete in this genome)
1) Oxaloacetate <=> Phosphoenolpyruvate. ATP + Oxaloacetate <=> ADP + Phosphoenolpyruvate + CO2 (R00341, EC 4.1.1.49). Catalysed by phosphoenolpyruvate carboxykinase (ATP): pckA (V1497_14500).
2) Phosphoenolpyruvate <=> 2-Phospho-D-glycerate. Reaction R00658 (eno), as in step 9 of module M00001.
3) 2-Phospho-D-glycerate <=> 3-Phospho-D-glycerate. Reaction R01518 (gpmI), as in step 8 of module M00001.
4) 3-Phospho-D-glycerate <=> 3-Phospho-D-glyceroyl phosphate. Reaction R01512.
5) 3-Phospho-D-glyceroyl phosphate <=> D-Glyceraldehyde 3-phosphate. Reaction R01061 (gap), as in step 6 of module M00001.
6) D-Glyceraldehyde 3-phosphate <=> Glycerone phosphate. Reaction R01015 (tpiA), as in step 5 of module M00001.
7) Glycerone phosphate + D-Glyceraldehyde 3-phosphate <=> D-Fructose 1,6-bisphosphate. Reaction R01068 (fba), as in step 4 of module M00001.
8) D-Fructose 1,6-bisphosphate <=> D-Fructose 6-phosphate. D-Fructose 1,6-bisphosphate + H2O <=> D-Fructose 6-phosphate + Orthophosphate (R00762, EC 3.1.3.11). Catalysed by fructose-1,6-bisphosphatase II: glpX (V1497_15305), glpX (V1497_17795).

PreQ1 biosynthesis, GTP => 7-Aminomethyl-7-deazaguanine (module M00988, complete in this genome)
1) GTP <=> Formamidopyrimidine nucleoside triphosphate. GTP + H2O <=> Formamidopyrimidine nucleoside triphosphate (R00428, EC 3.5.4.16). Catalysed by GTP cyclohydrolase IA: folE (V1497_10855).
2) Formamidopyrimidine nucleoside triphosphate <=> 2,5-Diaminopyrimidine nucleoside triphosphate. Formamidopyrimidine nucleoside triphosphate + H2O <=> 2,5-Diaminopyrimidine nucleoside triphosphate + Formate (R05046, EC 3.5.4.16). Catalysed by GTP cyclohydrolase IA: folE.
3) 2,5-Diaminopyrimidine nucleoside triphosphate <=> 2,5-Diamino-6-(5'-triphosphoryl-3',4'-trihydroxy-2'-oxopentyl)-amino-4-oxopyrimidine (R05048, EC 3.5.4.16). Catalysed by GTP cyclohydrolase IA: folE.
4) 2,5-Diamino-6-(5'-triphosphoryl-3',4'-trihydroxy-2'-oxopentyl)-amino-4-oxopyrimidine <=> 7,8-Dihydroneopterin 3'-triphosphate. 7,8-Dihydroneopterin 3'-triphosphate + H2O <=> 2,5-Diamino-6-(5'-triphosphoryl-3',4'-trihydroxy-2'-oxopentyl)-amino-4-oxopyrimidine (R04639, EC 3.5.4.16). Catalysed by GTP cyclohydrolase IA: folE.
5) 7,8-Dihydroneopterin 3'-triphosphate <=> 6-Carboxy-5,6,7,8-tetrahydropterin. 7,8-Dihydroneopterin 3'-triphosphate + H2O <=> 6-Carboxy-5,6,7,8-tetrahydropterin + Acetaldehyde + Triphosphate (R09959, EC 4.1.2.50). Catalysed by 6-pyruvoyltetrahydropterin/6-carboxytetrahydropterin synthase: queD (V1497_14290).
6) 6-Carboxy-5,6,7,8-tetrahydropterin <=> 7-Carboxy-7-carbaguanine. Reaction R10002.
7) 7-Carboxy-7-carbaguanine <=> 7-Cyano-7-carbaguanine. 2 ATP + Ammonia + 7-Carboxy-7-carbaguanine <=> 2 AMP + 2 Diphosphate + 7-Cyano-7-carbaguanine (R09978, EC 6.3.4.20). Catalysed by 7-cyano-7-deazaguanine synthase: queC (V1497_14280).
8) 7-Cyano-7-carbaguanine <=> 7-Aminomethyl-7-carbaguanine. 7-Aminomethyl-7-carbaguanine + 2 NADP+ <=> 7-Cyano-7-carbaguanine + 2 NADPH + 2 H+ (R07605, EC 1.7.1.13). Catalysed by 7-cyano-7-deazaguanine reductase: queF (V1497_14240).

Glyoxylate cycle (module M00012, complete in this genome)
1) Acetyl-CoA + Oxaloacetate <=> Citrate. Reaction R00351 (citZ), as in step 1 of module M00010.
2) Citrate <=> cis-Aconitate. Reaction R01325 (acnA), as in step 2 of module M00010.
3) cis-Aconitate <=> Isocitrate. Reaction R01900 (acnA), as in step 2 of module M00010.
4) Isocitrate <=> Glyoxylate. Isocitrate <=> Succinate + Glyoxylate (R00479, EC 4.1.3.1). Catalysed by isocitrate/methylisocitrate lyase: aceA (V1497_18415).
5) Acetyl-CoA + Glyoxylate <=> (S)-Malate. (S)-Malate + CoA <=> Acetyl-CoA + H2O + Glyoxylate (R00472, EC 2.3.3.9). Catalysed by malate synthase: aceB (V1497_18420).
6) (S)-Malate <=> Oxaloacetate. (S)-Malate + NAD+ <=> Oxaloacetate + NADH + H+ (R00342, EC 1.1.1.37). Catalysed by malate dehydrogenase: mdh (V1497_05680), mdh (V1497_13860).

C5 isoprenoid biosynthesis, non-mevalonate pathway (module M00096, complete in this genome)
1) D-Glyceraldehyde 3-phosphate + Pyruvate <=> 1-Deoxy-D-xylulose 5-phosphate. Pyruvate + D-Glyceraldehyde 3-phosphate <=> 1-Deoxy-D-xylulose 5-phosphate + CO2 (R05636, EC 2.2.1.7). Catalysed by 1-deoxy-D-xylulose-5-phosphate synthase: dxs (V1497_11705).
2) 1-Deoxy-D-xylulose 5-phosphate <=> 2-C-Methyl-D-erythritol 4-phosphate. Reaction R05688.
3) 2-C-Methyl-D-erythritol 4-phosphate <=> 4-(Cytidine 5'-diphospho)-2-C-methyl-D-erythritol. Reaction R05633.
4) 4-(Cytidine 5'-diphospho)-2-C-methyl-D-erythritol <=> 2-Phospho-4-(cytidine 5'-diphospho)-2-C-methyl-D-erythritol. 4-(Cytidine 5'-diphospho)-2-C-methyl-D-erythritol + ATP <=> 2-Phospho-4-(cytidine 5'-diphospho)-2-C-methyl-D-erythritol + ADP (R05634, EC 2.7.1.148). Catalysed by 4-diphosphocytidyl-2-C-methyl-D-erythritol kinase: ispE (V1497_00310).
5) 2-Phospho-4-(cytidine 5'-diphospho)-2-C-methyl-D-erythritol <=> 2-C-Methyl-D-erythritol 2,4-cyclodiphosphate. 2-Phospho-4-(cytidine 5'-diphospho)-2-C-methyl-D-erythritol <=> 2-C-Methyl-D-erythritol 2,4-cyclodiphosphate + CMP (R05637, EC 4.6.1.12). Catalysed by 2-C-methyl-D-erythritol 2,4-cyclodiphosphate synthase: ispF (V1497_00645).
6) 2-C-Methyl-D-erythritol 2,4-cyclodiphosphate <=> 1-Hydroxy-2-methyl-2-butenyl 4-diphosphate. 2-C-Methyl-D-erythritol 2,4-cyclodiphosphate + 2 Reduced ferredoxin <=> 1-Hydroxy-2-methyl-2-butenyl 4-diphosphate + H2O + 2 Oxidized ferredoxin (R08689, EC 1.17.7.1). Catalysed by (E)-4-hydroxy-3-methylbut-2-enyl-diphosphate synthase: ispG (V1497_12345). Alternatively: 1-Hydroxy-2-methyl-2-butenyl 4-diphosphate + H2O + Oxidized flavodoxin <=> 2-C-Methyl-D-erythritol 2,4-cyclodiphosphate + Reduced flavodoxin (R10859, EC 1.17.7.3). Catalysed by (E)-4-hydroxy-3-methylbut-2-enyl-diphosphate synthase: ispG.
7) 1-Hydroxy-2-methyl-2-butenyl 4-diphosphate <=> Isopentenyl diphosphate. Reaction R05884.
8) Isopentenyl diphosphate <=> Dimethylallyl diphosphate (R01123, EC 5.3.3.2). Catalysed by isopentenyl-diphosphate Delta-isomerase: fni (V1497_14835).

UDP-MurNAc biosynthesis, Fru-6P => UDP-MurNAc (module M00995, complete in this genome)
1) D-Fructose 6-phosphate <=> D-Glucosamine 6-phosphate. L-Glutamine + D-Fructose 6-phosphate <=> L-Glutamate + D-Glucosamine 6-phosphate (R00768, EC 2.6.1.16). Catalysed by glutamine---fructose-6-phosphate transaminase (isomerizing): glmS (V1497_01075).
2) D-Glucosamine 6-phosphate <=> alpha-D-Glucosamine 1-phosphate. Reaction R02060.
3) alpha-D-Glucosamine 1-phosphate <=> N-Acetyl-alpha-D-glucosamine 1-phosphate. Acetyl-CoA + alpha-D-Glucosamine 1-phosphate <=> CoA + N-Acetyl-alpha-D-glucosamine 1-phosphate (R05332, EC 2.3.1.157). Catalysed by bifunctional UDP-N-acetylglucosamine pyrophosphorylase / glucosamine-1-phosphate N-acetyltransferase: glmU (V1497_00330).
4) N-Acetyl-alpha-D-glucosamine 1-phosphate <=> UDP-N-acetyl-alpha-D-glucosamine. UTP + N-Acetyl-alpha-D-glucosamine 1-phosphate <=> Diphosphate + UDP-N-acetyl-alpha-D-glucosamine (R00416, EC 2.7.7.23). Catalysed by bifunctional UDP-N-acetylglucosamine pyrophosphorylase / glucosamine-1-phosphate N-acetyltransferase: glmU.
5) UDP-N-acetyl-alpha-D-glucosamine <=> UDP-N-acetyl-3-(1-carboxyvinyl)-D-glucosamine. Phosphoenolpyruvate + UDP-N-acetyl-alpha-D-glucosamine <=> UDP-N-acetyl-3-(1-carboxyvinyl)-D-glucosamine + Orthophosphate (R00660, EC 2.5.1.7). Catalysed by UDP-N-acetylglucosamine 1-carboxyvinyltransferase: murA (V1497_17570).
